Generic genome-scale metabolic model of Homo sapiens (QuantitativeBiology/ai-hackathon-humangem): Cholesterol biosynthesis 2
Organism: Homo sapiens
4 reactions and 3 genes.

1. lanosterol D24-reductase, EC 1.3.1.72
   5alpha-cholesta-7,24-dien-3beta-ol + H+ + NADPH -> lathosterol + NADP+  (cytosol)
   Genes: DHCR24
   Evidence: PMID 7946524

2. lathosterol,ferrocytochrome b5:oxygen oxidoreductase 5,6-dehydrogenating, EC 1.14.19.20
   H+ + lathosterol + NADH + O2 -> 2 H2O + NAD+ + provitamin D3  (cytosol)
   Genes: SC5D
   Evidence: PMID 11731337, 7946524

3. cholesterol:NADP+ delta7-oxidoreductase, EC 1.3.1.21
   H+ + NADPH + provitamin D3 -> cholesterol + NADP+  (cytosol)
   Genes: DHCR7
   Evidence: PMID 15670717, 7946524, 9465114

4. lathosterol,ferrocytochrome b5:oxygen oxidoreductase 5,6-dehydrogenating, EC 1.14.19.20
   H+ + lathosterol + NADPH + O2 -> 2 H2O + NADP+ + provitamin D3  (cytosol)
   Genes: SC5D
   Evidence: PMID 11731337, 7946524